AGORA2 Enterococcus faecalis 7330245 2: ROS detoxification
Organism: Enterococcus faecalis 7330245 2
3 reactions and 3 genes.

1. Superoxide Dismutase (SPODM), EC 1.15.1.1
   2 H+ + 2 superoxide -> Hydrogen peroxide + O2  (cytosol)
   Genes: Q9U_RS06045

2. hydrogen peroxide reductase (thioredoxin) (THIORDXi), EC 1.11.1.7
   Hydrogen peroxide + Reduced thioredoxin -> 2 H2O + Oxidized thioredoxin  (cytosol)
   Genes: Q9U_RS10890

3. Hydrogen-Peroxide:Hydrogen-Peroxide Oxidoreductase Ec:1.11.1.6 (r0010)
   2 Hydrogen peroxide -> 2 H2O + O2  (cytosol)
   Genes: Q9U_RS11485

Genes: Q9U_RS06045, Q9U_RS10890, Q9U_RS11485